One subsystem of F_prausnitzii_A2165 (cumbof/muODE), a genome-scale metabolic model of an organism or community that the file does not name: 38 reactions and 2 genes.

1. Succinyl-CoA:acetyl-CoA C-acyltransferase, EC 2.3.1.16, 2.3.1.9
   CoA + 3-Oxoadipyl-CoA => Acetyl-CoA + Succinyl-CoA  (cytosol)
   Genes: CP022479_1_355

2. acetyl-CoA:propanoyl-CoA 2-C-acetyltransferase, EC 2.3.1.16, 2.3.1.9
   Acetyl-CoA + Propionyl-CoA <=> CoA + 2-Methylacetoacetyl-CoA  (cytosol)
   Genes: CP022479_1_355

3. butanoyl-CoA:acetyl-CoA C-butanoyltransferase, EC 2.3.1.16, 2.3.1.9
   Acetyl-CoA + Butyryl-CoA <=> CoA + 3-Oxohexanoyl-CoA  (cytosol)
   Genes: CP022479_1_355

4. (S)-Hydroxyhexanoyl-CoA:NAD+ oxidoreductase, EC 1.1.1.35
   NAD + (S)-Hydroxyhexanoyl-CoA <=> H+ + NADH + 3-Oxohexanoyl-CoA  (cytosol)
   Genes: CP022479_1_353

5. Octanoyl-CoA:acetyl-CoA C-acyltransferase, EC 2.3.1.16, 2.3.1.9
   Acetyl-CoA + Octanoyl-CoA <=> CoA + 3-Oxodecanoyl-CoA  (cytosol)
   Genes: CP022479_1_355

6. (S)-Hydroxydecanoyl-CoA:NAD+ oxidoreductase, EC 1.1.1.35
   NAD + (S)-Hydroxydecanoyl-CoA <=> H+ + NADH + 3-Oxodecanoyl-CoA  (cytosol)
   Genes: CP022479_1_353

7. myristoyl-CoA:acetylCoA C-myristoyltransferase, EC 2.3.1.16, 2.3.1.9
   Acetyl-CoA + Myristoyl-CoA <=> CoA + 3-Oxopalmitoyl-CoA  (cytosol)
   Genes: CP022479_1_355

8. (S)-3-Hydroxyhexadecanoyl-CoA:NAD+ oxidoreductase, EC 1.1.1.35
   NAD + (S)-3-Hydroxyhexadecanoyl-CoA <=> H+ + NADH + 3-Oxopalmitoyl-CoA  (cytosol)
   Genes: CP022479_1_353

9. Decanoyl-CoA:acetyl-CoA C-acyltransferase, EC 2.3.1.16, 2.3.1.9
   Acetyl-CoA + Decanoyl-CoA <=> CoA + 3-Oxododecanoyl-CoA  (cytosol)
   Genes: CP022479_1_355

10. (S)-3-Hydroxydodecanoyl-CoA:NAD+ oxidoreductase, EC 1.1.1.35
   NAD + (S)-3-Hydroxydodecanoyl-CoA <=> H+ + NADH + 3-Oxododecanoyl-CoA  (cytosol)
   Genes: CP022479_1_353

11. Hexanoyl-CoA:acetyl-CoA C-acyltransferase, EC 2.3.1.16, 2.3.1.9
   Acetyl-CoA + Hexanoyl-CoA <=> CoA + 3-Oxooctanoyl-CoA  (cytosol)
   Genes: CP022479_1_355

12. (S)-Hydroxyoctanoyl-CoA:NAD+ oxidoreductase, EC 1.1.1.35
   NAD + (S)-Hydroxyoctanoyl-CoA <=> H+ + NADH + 3-Oxooctanoyl-CoA  (cytosol)
   Genes: CP022479_1_353

13. rxn03796, EC 2.3.1.16, 2.3.1.9
   CoA + Benzoyl acetyl-CoA <=> H+ + Acetyl-CoA + Benzoyl-CoA  (cytosol)
   Genes: CP022479_1_355

14. Acyl-CoA:acetyl-CoA C-acyltransferase, EC 2.3.1.16, 2.3.1.9
   Acetyl-CoA + Acyl-CoA <=> CoA + 3-Oxoacyl-CoA  (cytosol)
   Genes: CP022479_1_355

15. (3S)-3-Hydroxyacyl-CoA:NAD+ oxidoreductase, EC 1.1.1.35
   NAD + (S)-3-Hydroxyacyl-CoA <=> H+ + NADH + 3-Oxoacyl-CoA  (cytosol)
   Genes: CP022479_1_353

16. Lauroyl-CoA:acetyl-CoA C-acyltransferase, EC 2.3.1.16, 2.3.1.9
   Acetyl-CoA + Lauroyl-CoA <=> CoA + 3-Oxotetradecanoyl-CoA  (cytosol)
   Genes: CP022479_1_355

17. (S)-3-Hydroxytetradecanoyl-CoA:NAD+ oxidoreductase, EC 1.1.1.35
   H+ + NADH + 3-Oxotetradecanoyl-CoA => NAD + (S)-3-Hydroxytetradecanoyl-CoA  (cytosol)
   Genes: CP022479_1_353

18. rxn07681, EC 2.3.1.16, 2.3.1.9
   Acetyl-CoA + OPC6-CoA <=> CoA + 3-Oxo-OPC8-CoA  (cytosol)
   Genes: CP022479_1_355

19. rxn07680, EC 1.1.1.35
   NAD + 3-Hydroxy-OPC8-CoA <=> H+ + NADH + 3-Oxo-OPC8-CoA  (cytosol)
   Genes: CP022479_1_353

20. rxn07685, EC 2.3.1.16, 2.3.1.9
   Acetyl-CoA + OPC4-CoA <=> CoA + 3-Oxo-OPC6-CoA  (cytosol)
   Genes: CP022479_1_355

21. rxn07684, EC 1.1.1.35
   NAD + 3-Hydroxy-OPC6-CoA <=> H+ + NADH + 3-Oxo-OPC6-CoA  (cytosol)
   Genes: CP022479_1_353

22. rxn07689, EC 2.3.1.16, 2.3.1.9
   Acetyl-CoA + (+)-7-Isojasmonic acid CoA <=> CoA + 3-Oxo-OPC4-CoA  (cytosol)
   Genes: CP022479_1_355

23. rxn07688, EC 1.1.1.35
   NAD + 3-Hydroxy-OPC4-CoA <=> H+ + NADH + 3-Oxo-OPC4-CoA  (cytosol)
   Genes: CP022479_1_353

24. rxn07727, EC 2.3.1.16, 2.3.1.9
   Acetyl-CoA + (4Z,7Z,10Z,13Z,16Z,19Z)-Docosahexaenoyl-CoA <=> CoA + (6Z,9Z,12Z,15Z,18Z,21Z)-3-Oxotetracosahexa-6,9,12,15,18,21-enoyl-CoA  (cytosol)
   Genes: CP022479_1_355

25. rxn07743, EC 2.3.1.16, 2.3.1.9
   Acetyl-CoA + (4Z,7Z,10Z,13Z,16Z)-Docosapentaenoyl-CoA <=> CoA + (6Z,9Z,12Z,15Z,18Z)-3-Oxotetracosapenta-6,9,12,15,18-enoyl-CoA  (cytosol)
   Genes: CP022479_1_355

26. 7-methyl-3-oxo-6-octenoyl-CoA:acetyl-CoA C-acyltransferase, EC 2.3.1.16, 2.3.1.9
   CoA + 7-Methyl-3-oxo-6-octenoyl-CoA <=> Acetyl-CoA + 5-Methylhex-4-enoyl-CoA  (cytosol)
   Genes: CP022479_1_355

27. 3-methylcrotonyl-CoA:acetyl-CoA C-acyltransferase, EC 2.3.1.16, 2.3.1.9
   CoA + 5-Methyl-3-oxo-4-hexenoyl-CoA <=> H+ + Acetyl-CoA + Dimethylacryloyl-CoA  (cytosol)
   Genes: CP022479_1_355

28. (S)-3-Hydroxybutanoyl-CoA:NAD+ oxidoreductase, EC 1.1.1.35
   NAD + (S)-3-Hydroxybutyryl-CoA <=> H+ + NADH + Acetoacetyl-CoA  (cytosol)
   Genes: CP022479_1_353

29. 3alpha,7alpha,24-trihydroxy-5beta-cholestanoyl-CoA:NAD+ oxidoreductase, EC 1.1.1.35
   NAD + 3alpha,7alpha,24-Trihydroxy-5beta-cholestanoyl-CoA <=> H+ + NADH + 3alpha,7alpha-Dihydroxy-5beta-24-oxocholestanoyl-CoA  (cytosol)
   Genes: CP022479_1_353

30. acetyl-CoA C-acyltransferase, putative / 3-ketoacyl-CoA thiolase, putative, EC 2.3.1.16, 2.3.1.9
   CoA + 3alpha,7alpha-Dihydroxy-5beta-24-oxocholestanoyl-CoA => Propionyl-CoA + Chenodeoxyglycocholoyl-CoA  (cytosol)
   Genes: CP022479_1_355

31. 3alpha,7alpha,12alpha,24-tetrahydroxy-5beta-cholestanoyl-CoA:NAD+ oxidoreductase, EC 1.1.1.35
   NAD + 3alpha,7alpha,12alpha,24-Tetrahydroxy-5beta-cholestanoyl-CoA <=> H+ + NADH + 3alpha,7alpha,12alpha-Trihydroxy-5beta-24-oxocholestanoyl-CoA  (cytosol)
   Genes: CP022479_1_353

32. 3alpha,7alpha,12alpha,24-tetrahydroxy-5beta-cholestanoyl-CoA:NAD+ oxidoreductase, EC 1.1.1.35
   NAD + (24R,25R)-3alpha,7alpha,12alpha,24-Tetrahydroxy-5beta-cholestan-26- oyl-CoA <=> H+ + NADH + 3alpha,7alpha,12alpha-Trihydroxy-5beta-24-oxocholestanoyl-CoA  (cytosol)
   Genes: CP022479_1_353

33. (3S)-3-Hydroxyacyl-CoA:NAD+ oxidoreductase, EC 1.1.1.35
   NAD + (Hydroxymethylphenyl)succinyl-CoA <=> H+ + NADH + Benzoylsuccinyl-CoA  (cytosol)
   Genes: CP022479_1_353

34. (S)-3-hydroxyacyl-CoA:NAD+ oxidoreductase, EC 1.1.1.35
   H+ + NADH + 3-Oxoadipyl-CoA => NAD + (3S)-3-Hydroxyadipyl-CoA  (cytosol)
   Genes: CP022479_1_353

35. 3-hydroxy-5-methylhex-4-enoyl-CoA:NAD+ oxidoreductase, EC 1.1.1.35
   NAD + 3-Hydroxy-5-methylhex-4-enoyl-CoA <=> H+ + NADH + 5-Methyl-3-oxo-4-hexenoyl-CoA  (cytosol)
   Genes: CP022479_1_353

36. 3-hydroxyacyl-CoA dehydrogenase (3-oxooctadecanoyl-CoA), EC 1.1.1.35
   NAD + (S)-3-Hydroxyoctadecanoyl-CoA => H+ + NADH + 3-Oxostearoyl-CoA  (cytosol)
   Genes: CP022479_1_353

37. 3-ketoacyl-CoA thiolase, EC 2.3.1.16, 2.3.1.9
   CoA + 3-Oxostearoyl-CoA => H+ + Acetyl-CoA + Palmitoyl-CoA  (cytosol)
   Genes: CP022479_1_355

38. 3-Hydroxy-2-methylpropanoate:NAD+ oxidoreductase, EC 1.1.1.35
   NAD + (2R)-3-hydroxy-2-methylpropanoate <=> H+ + NADH + (2S)-2-methyl-3-oxopropanoate  (cytosol)
   Genes: CP022479_1_353

Genes: CP022479_1_355, CP022479_1_353

Subsystem: androstenedione degradation